SRR9274765.asm1 (Gibbons-Lab/2021_microbiome_course_data): Aromatic Compound degradation
Organism: an organism or community that the file does not name
7 reactions and 6 genes.
The model file names no subsystems; reactions are grouped by the subsystem or pathway that their identifiers have in BiGG, VMH, KEGG or MetaCyc, so a group may be only a fragment of its pathway.

1. Benzaldehyde dehydrogenase (BZDH), EC 1.2.1.28, 1.2.1.29
   Benzaldehyde + H2O + Nicotinamide adenine dinucleotide <-> Benzoate + 2 H+ + Nicotinamide adenine dinucleotide - reduced  (cytosol)
   Genes: k141_68_12

2. Benzylsuccinate synthase (BZSS), EC 4.1.99.11
   Fumarate + Toluene <-> Benzylsuccinate  (cytosol)
   Genes: k141_182_10 and k141_182_9

3. Benzylsuccinate CoA-transferase (BZSCT), EC 2.8.3.15
   Benzylsuccinate + Succinyl-CoA <-> Benzylsuccinyl-CoA + Succinate  (cytosol)

4. Benzylsuccinyl-CoA dehydrogenase (BZSCD)
   Benzylsuccinyl-CoA + Flavin adenine dinucleotide oxidized <-> Flavin adenine dinucleotide reduced + E-Phenylitaconyl-CoA  (cytosol)

5. Phenylitaconyl-CoA hydratase (PICH), EC 4.2.1.-
   H2O + E-Phenylitaconyl-CoA <-> (Hydroxymethylphenyl)succinyl-CoA  (cytosol)
   Genes: k141_117_20

6. 2-[hydroxy(phenyl)methyl]-succinyl-CoA dehydrogenase (HMPSCD)
   (Hydroxymethylphenyl)succinyl-CoA + Nicotinamide adenine dinucleotide <-> H+ + Nicotinamide adenine dinucleotide - reduced + O-Succinylbenzoyl-CoA  (cytosol)
   Genes: k141_143_203 and k141_77_32

7. 4-hydroxybenzaldehyde dehydrogenase (VNDH_2), EC 1.2.1.28, 1.2.1.64
   4-Hydroxybenzaldehyde + H2O + Nicotinamide adenine dinucleotide <-> 4-Hydroxybenzoate + 2 H+ + Nicotinamide adenine dinucleotide - reduced  (cytosol)
   Genes: k141_68_12

Genes: k141_68_12, k141_182_10, k141_182_9, k141_143_203, k141_77_32, k141_117_20